One subsystem of Model Exported from COBRA Toolbox (CarolinSchulte/bacteroid-metabolism), a genome-scale metabolic model of an organism or community that the file does not name: 17 reactions and 10 genes.

- 2-Oxoglutarate + L-Leucine ⇌ L-Glutamate + 4MOP in the cytosol_0. leucine aminotransferase (EC 2.6.1.6), encoded by RL_RS06915 or RL_RS16495. IlvE and IlvE1 identified in bacteroid proteome
- 2-Oxoglutarate + L-Valine ⇌ L-Glutamate + 3-Methyl-2-oxobutanoate in the cytosol_0. valine aminotransferase (EC 2.6.1.6), encoded by RL_RS06915 or RL_RS16495. IlvE and IlvE1 identified in bacteroid proteome
- 2-Oxoglutarate + L-Isoleucine ⇌ L-Glutamate + 3MOP in the cytosol_0. isoleucine aminotransferase (EC 2.6.1.42), encoded by RL_RS06915 or RL_RS16495. IlvE and IlvE1 identified in bacteroid proteome
- H2O + Acetyl-CoA + 3-Methyl-2-oxobutanoate → CoA + H+ + 2-Isopropylmalate in the cytosol_0. 2-isopropylmalate synthase (EC 2.3.3.13), encoded by RL_RS18090. LeuA1 identified in bacteroid proteome
- 2-Isopropylmalate ⇌ H2O + 2-Isopropylmaleate in the cytosol_0. 2-isopropylmalate isomerase (EC 4.2.1.33), encoded by RL_RS23465 or RL_RS24210. Both proteins identified in bacteroid proteome
- 3-Isopropylmalate ⇌ H2O + 2-Isopropylmaleate in the cytosol_0. 3-Isopropylmalate hydro-lyase (EC 4.2.1.33), encoded by RL_RS23465 or RL_RS24210. Both proteins identified in bacteroid proteome
- 2,3-Dihydroxy-isovalerate → H2O + 3-Methyl-2-oxobutanoate in the cytosol_0. 2,3-Dihydroxy-3-methylbutanoate hydro-lyase (EC 4.2.1.9), encoded by RL_RS09390. IlvD1 identified in bacteroid proteome
- ALCTT ⇌ 2-Oxo-3-hydroxyisovalerate in the cytosol_0. acetolactate methylmutase (EC 5.4.99.3), encoded by RL_RS16515. IlvC identified in bacteroid proteome
- NADP + 2,3-Dihydroxy-isovalerate ⇌ NADPH + H+ + 2-Oxo-3-hydroxyisovalerate in the cytosol_0. (R)-2-3-dihydroxy-3-methylbutanoate oxidoreductase (EC 1.1.1.86), encoded by RL_RS16515. IlvC identified in bacteroid proteome
- NAD + 3-Isopropylmalate ⇌ NADH + H+ + 2-isopropyl-3-oxosuccinate in the cytosol_0. 3-isopropylmalate dehydrogenase (EC 1.1.1.85), encoded by RL_RS24220. LeuB identified in bacteroid proteome
- H+ + 2-isopropyl-3-oxosuccinate → CO2 + 4MOP in the cytosol_0. 2-Oxo-4-methyl-3-carboxypentanoate decarboxylation (EC 1.1.1.85), spontaneous (no gene).
- NADP + 2,3-Dihydroxy-3-methylvalerate ⇌ NADPH + H+ + (R)-3-Hydroxy-3-methyl-2-oxopentanoate in the cytosol_0. (S)-2-aceto-2-hydroxybutanoate reductoisomerase reaction 2 (EC 1.1.1.86), encoded by RL_RS16515. IlvC identified in bacteroid proteome
- 2-Aceto-2-hydroxybutanoate ⇌ (R)-3-Hydroxy-3-methyl-2-oxopentanoate in the cytosol_0. (S)-2-aceto-2-hydroxybutanoate reductoisomerase reaction 1 (EC 1.1.1.86), encoded by RL_RS16515. IlvC identified in bacteroid proteome
- 2,3-Dihydroxy-3-methylvalerate → H2O + 3MOP in the cytosol_0. (R)-2-3-dihydroxy-3-methylpentanoate dehydratase (EC 4.2.1.9), encoded by RL_RS09390. IlvD1 identified in bacteroid proteome
- Pyruvate + TPP + H+ → CO2 + 2-Hydroxyethyl-ThPP in the cytosol_0. acetolactone synthease - thiamine diphosphate acetaldehyde transferase (EC 2.2.1.6), encoded by RL_RS16715 and RL_RS16710. IlvI and IlvH identified in bacteroid proteome; insertions in ilvH detrimental for bacteroids according to Wheatley et al. 2020
- TPP + ALCTT ⇌ Pyruvate + 2-Hydroxyethyl-ThPP in the cytosol_0. acetolactate synthase (EC 2.2.1.6), encoded by RL_RS16715 and RL_RS16710. IlvI and IlvH identified in bacteroid proteome
- 2-Oxobutyrate + 2-Hydroxyethyl-ThPP ⇌ TPP + 2-Aceto-2-hydroxybutanoate in the cytosol_0. (S)-2-aceto-2-hydroxybutanoate synthase (EC 2.2.1.6), encoded by RL_RS16715 and RL_RS16710. IlvI and IlvH identified in bacteroid proteome

Subsystem: Valine, leucine, isoleucine metabolism